modelTryMod (ZenglerLab/Thauera): Threonine and Lysine Metabolism
Organism: an organism or community that the file does not name
15 reactions and 20 genes.

1. Succinyl-diaminopimelate desuccinylase (SDPDS), EC 3.5.1.18
   N-Succinyl-LL-2,6-diaminoheptanedioate + H2O → LL-2,6-Diaminoheptanedioate + Succinate  (cytosol)
   Genes: TMZ1T_RS10860

2. Diaminopimelate epimerase (DAPE), EC 5.1.1.7
   LL-2,6-Diaminoheptanedioate ⇌ Meso-2,6-Diaminoheptanedioate  (cytosol)
   Genes: TMZ1T_RS18595

3. Diaminopimelate decarboxylase (DAPDC), EC 4.1.1.20
   H+ + Meso-2,6-Diaminoheptanedioate → L-Lysine + CO2  (cytosol)
   Genes: TMZ1T_RS04050

4. Homoserine kinase (HSK), EC 2.7.1.39
   L-Homoserine + ATP → H+ + ADP + O-Phospho-L-homoserine  (cytosol)
   Genes: b0003

5. Threonine synthase (THRS), EC 4.2.3.1
   H2O + O-Phospho-L-homoserine → L-Threonine + Phosphate  (cytosol)
   Genes: TMZ1T_RS12270

6. Threonine aldolase (THRA), EC 4.1.2.48, 4.1.2.5
   L-Threonine → Glycine + Acetaldehyde  (cytosol)
   Genes: (TMZ1T_RS04805) or (TMZ1T_RS07640)

7. Succinyldiaminopimelate transaminase (SDPTA), EC 2.6.1.17
   2-Oxoglutarate + N-Succinyl-LL-2,6-diaminoheptanedioate ⇌ L-Glutamate + N-Succinyl-2-L-amino-6-oxoheptanedioate  (cytosol)
   Genes: (TMZ1T_RS02065) or (TMZ1T_RS04810) or (TMZ1T_RS12775) or (TMZ1T_RS17855)

8. Aspartate kinase (ASPK), EC 2.7.2.4
   L-Aspartate + ATP ⇌ ADP + 4-Phospho-L-aspartate  (cytosol)
   Genes: TMZ1T_RS09070

9. Aspartate-semialdehyde dehydrogenase (ASAD), EC 1.2.1.11
   L-Aspartate 4-semialdehyde + Phosphate + NADP+ ⇌ H+ + NADPH + 4-Phospho-L-aspartate  (cytosol)
   Genes: TMZ1T_RS14670

10. Homoserine dehydrogenase (NADPH) (HSDy), EC 1.1.1.3
   L-Homoserine + NADP+ ⇌ H+ + L-Aspartate 4-semialdehyde + NADPH  (cytosol)
   Genes: TMZ1T_RS09070

11. Dihydrodipicolinate synthase (DHDPS)
   L-Aspartate 4-semialdehyde + Pyruvate → H+ + 2 H2O + 2,3-Dihydrodipicolinate  (cytosol)
   Genes: TMZ1T_RS14360

12. Dihydrodipicolinate reductase (NADPH) (DHDPRy), EC 1.3.1.26
   H+ + NADPH + 2,3-Dihydrodipicolinate → NADP+ + 2,3,4,5-Tetrahydrodipicolinate  (cytosol)
   Genes: TMZ1T_RS08540

13. Tetrahydrodipicolinate succinylase (THDPS), EC 2.3.1.117
   H2O + 2,3,4,5-Tetrahydrodipicolinate + Succinyl-CoA → N-Succinyl-2-L-amino-6-oxoheptanedioate + CoA  (cytosol)
   Genes: TMZ1T_RS10850

14. L-allo-Threonine Aldolase (THRA2)
   L-Allo-threonine → Glycine + Acetaldehyde  (cytosol)
   Genes: (TMZ1T_RS04805) or (TMZ1T_RS07640)

15. L-allo-threonine dehydrogenase (ATHRDHr), EC 1.1.1.381
   NADP+ + L-Allo-threonine ⇌ H+ + L-2-Amino-3-oxobutanoate + NADPH  (cytosol)
   Genes: (TMZ1T_RS03055) or (TMZ1T_RS05020) or (TMZ1T_RS14975) or (TMZ1T_RS14980)

Genes: TMZ1T_RS10860, TMZ1T_RS18595, TMZ1T_RS08540, b0003, TMZ1T_RS02065, TMZ1T_RS04810, TMZ1T_RS12775, TMZ1T_RS17855, TMZ1T_RS12270, TMZ1T_RS09070, TMZ1T_RS14670, TMZ1T_RS04050, TMZ1T_RS14360, TMZ1T_RS10850, TMZ1T_RS04805, TMZ1T_RS07640, TMZ1T_RS03055, TMZ1T_RS05020, TMZ1T_RS14975, TMZ1T_RS14980